One subsystem of AGORA2 Staphylococcus epidermidis NIH08001, a genome-scale metabolic model of Staphylococcus epidermidis NIH08001, version 2.01: 18 reactions and 4 genes.

1. Hydrolysis of L-alanyl-L-aspartate, EC 3.4.11.23
   L-alanyl-L-aspartate + Water ⇌ L-alanine + L-aspartate  (cytosol)
   Genes: (map or HMPREF1390_RS01575) or HMPREF1390_RS07605 or HMPREF1390_RS10310

2. Hydrolysis of L-alanyl-L-glutamine, EC 3.4.11.23
   L-alanyl-L-glutamine + Water ⇌ L-alanine + L-glutamine  (cytosol)
   Genes: (map or HMPREF1390_RS01575) or HMPREF1390_RS07605 or HMPREF1390_RS10310

3. Hydrolysis of L-alanyl-L-glutamate, EC 3.4.11.23
   L-alanyl-L-glutamate + Water ⇌ L-alanine + L-glutamate  (cytosol)
   Genes: (HMPREF1390_RS01575 or map) or HMPREF1390_RS07605 or HMPREF1390_RS10310

4. Hydrolysis of L-alanylglycine, EC 3.4.11.23
   L-alanylglycine + Water ⇌ L-alanine + Glycine  (cytosol)
   Genes: (HMPREF1390_RS01575 or map) or HMPREF1390_RS07605 or HMPREF1390_RS10310

5. Hydrolysis of L-alanyl-L-histidine, EC 3.4.11.23
   L-alanyl-L-histidine + Water ⇌ L-alanine + L-histidine  (cytosol)
   Genes: (HMPREF1390_RS01575 or map) or HMPREF1390_RS07605 or HMPREF1390_RS10310

6. Hydrolysis of L-alanyl-L-leucine, EC 3.4.11.23
   L-alanyl-L-leucine + Water ⇌ L-alanine + L-leucine  (cytosol)
   Genes: (HMPREF1390_RS01575 or map) or HMPREF1390_RS07605 or HMPREF1390_RS10310

7. Hydrolysis of L-alanyl-L-threonine, EC 3.4.11.23
   L-alanyl-L-threonine + Water ⇌ L-alanine + L-threonine  (cytosol)
   Genes: (map or HMPREF1390_RS01575) or HMPREF1390_RS07605 or HMPREF1390_RS10310

8. Hydrolysis of L-methionyl-L-alanine, EC 3.4.11.23
   Water + L-methionyl-L-alanine ⇌ L-alanine + L-methionine  (cytosol)
   Genes: (HMPREF1390_RS01575 or map) or HMPREF1390_RS07605 or HMPREF1390_RS10310

9. Hydrolysis of Glycyl-L-methionine, EC 3.4.11.23
   Glycyl-L-methionine + Water ⇌ Glycine + L-methionine  (cytosol)
   Genes: (map or HMPREF1390_RS01575) or HMPREF1390_RS07605 or HMPREF1390_RS10310

10. Hydrolysis of Glycyl-L-asparagine, EC 3.4.11.23
   Glycyl-L-asparagine + Water ⇌ L-asparagine + Glycine  (cytosol)
   Genes: (HMPREF1390_RS01575 or map) or HMPREF1390_RS07605 or HMPREF1390_RS10310

11. Hydrolysis of Glycyl-L-aspartate, EC 3.4.11.23
   Glycyl-L-aspartate + Water ⇌ L-aspartate + Glycine  (cytosol)
   Genes: (HMPREF1390_RS01575 or map) or HMPREF1390_RS07605 or HMPREF1390_RS10310

12. Hydrolysis of Glycyl-L-glutamine, EC 3.4.11.23
   Glycyl-L-glutamine + Water ⇌ L-glutamine + Glycine  (cytosol)
   Genes: (HMPREF1390_RS01575 or map) or HMPREF1390_RS07605 or HMPREF1390_RS10310

13. Hydrolysis of Glycyl-L-glutamate, EC 3.4.11.23
   Glycyl-L-glutamate + Water ⇌ L-glutamate + Glycine  (cytosol)
   Genes: (HMPREF1390_RS01575 or map) or HMPREF1390_RS07605 or HMPREF1390_RS10310

14. Hydrolysis of Glycylleucine, EC 3.4.11.2
   Glycylleucine + Water ⇌ Glycine + L-leucine  (cytosol)
   Genes: (map or HMPREF1390_RS01575) or HMPREF1390_RS07605 or HMPREF1390_RS10310

15. Hydrolysis of Glycylphenylalanine, EC 3.4.11.2
   Glycylphenylalanine + Water ⇌ Glycine + L-phenylalanine  (cytosol)
   Genes: (HMPREF1390_RS01575 or map) or HMPREF1390_RS07605 or HMPREF1390_RS10310

16. Hydrolysis of Prolylglycine, EC 3.4.13.18
   Glycylproline + Water ⇌ Glycine + L-proline  (cytosol)
   Genes: (map or HMPREF1390_RS01575) or HMPREF1390_RS07605 or HMPREF1390_RS10310

17. Hydrolysis of Glycyl-L-tyrosine, EC 3.4.11.23
   Glycyl-L-tyrosine + Water ⇌ Glycine + L-tyrosine  (cytosol)
   Genes: (map or HMPREF1390_RS01575) or HMPREF1390_RS07605 or HMPREF1390_RS10310

18. Gly-Cys aminopeptidase
   Gly-Cys + Water → L-cysteine + Glycine  (cytosol)
   Genes: (map or HMPREF1390_RS01575) or HMPREF1390_RS07605 or HMPREF1390_RS10310

Genes: map, HMPREF1390_RS01575, HMPREF1390_RS07605, HMPREF1390_RS10310

Subsystem: Peptide metabolism